Fatty Acid Degradation in Firmicutes bacterium CAG:124 (metagenomic species pangenome msp_0205)
Subsystem of Gut microbiome atlas model msp_0205, a genome-scale metabolic model of Firmicutes bacterium CAG:124 (metagenomic species pangenome msp_0205). It holds 9 reactions.
The model file names no subsystems; reactions are grouped by the subsystem or pathway that their identifiers have in BiGG, VMH, KEGG or MetaCyc, so a group may be only a fragment of its pathway.

1. Palmitoyl-CoA:oxygen 2-oxidoreductase, EC 1.3.3.6, 1.3.99.3, 1.3.99.13, 1.3.99.-
   FADH2 + (2E)-Hexadecenoyl-CoA → FAD + Palmitoyl-CoA  (cytosol)

2. (S)-3-Hydroxybutanoyl-CoA hydro-lyase, EC 4.2.1.17
   (S)-3-Hydroxybutyryl-CoA ⇌ H2O + Crotonyl-CoA  (cytosol)

3. Butanoyl-CoA:oxygen 2-oxidoreductase, EC 1.3.3.6, 1.3.99.2, 1.3.99.3, 1.3.99.-
   Crotonyl-CoA + FADH2 → FAD + Butyryl-CoA  (cytosol)

4. Octanoyl-CoA:oxygen 2-oxidoreductase, EC 1.3.3.6, 1.3.99.3, 1.3.99.13, 1.3.99.-
   FADH2 + (2E)-Octenoyl-CoA → FAD + Octanoyl-CoA  (cytosol)

5. Lauroyl-CoA:(acceptor) 2,3-oxidoreductase, EC 1.3.3.6, 1.3.99.3, 1.3.99.13, 1.3.99.-
   FADH2 + (2E)-Dodecenoyl-CoA → FAD + Lauroyl-CoA  (cytosol)

6. Tetradecanoyl-CoA:(acceptor) 2,3-oxidoreductase, EC 1.3.3.6, 1.3.99.3, 1.3.99.13, 1.3.99.-
   FADH2 + (2E)-Tetradecenoyl-CoA → FAD + Myristoyl-CoA  (cytosol)

7. Hexanoyl-CoA:(acceptor) 2,3-oxidoreductase, EC 1.3.3.6, 1.3.99.2, 1.3.99.3, 1.3.99.13, 1.3.99.-
   FADH2 + (2E)-Hexenoyl-CoA → FAD + Hexanoyl-CoA  (cytosol)

8. Decanoyl-CoA:(acceptor) 2,3-oxidoreductase, EC 1.3.3.6, 1.3.99.3, 1.3.99.13, 1.3.99.-
   FADH2 + (2E)-Decenoyl-CoA → FAD + Decanoyl-CoA  (cytosol)

9. primary_alcohol:NAD+ oxidoreductase, EC 1.1.1.1, 1.1.1.71
   NADH + H+ + RCHO → NAD + 1-Alcohol  (cytosol)